One subsystem of Shewanella_baltica_S4_bc04__testmultiplegenomes_RAST_fbamodel_SEED_model (TheMEMOLab/SalmonMicrobialGenomeAtlas_SMGA), a genome-scale metabolic model of Shewanella baltica: 3 reactions and 10 genes.
The model file names no subsystems; reactions are grouped by the subsystem or pathway that their identifiers have in BiGG, VMH, KEGG or MetaCyc, so a group may be only a fragment of its pathway.

- HCN + H2S2O3 <=> H+ + Sulfite + Thiocyanate in the cytosol_0. thiosulfate:cyanide sulfurtranserase (EC 2.8.1.1), encoded by Shewanella_baltica_S4_bc04__testmultiplegenomes.RAST.CDS.5904.
- 3 NADPH + 3 H+ + Sulfite => 3 H2O + 3 NADP + H2S in the cytosol_0. hydrogen-sulfide:NADP+ oxidoreductase (EC 1.8.1.2, 1.8.2.2), encoded by (Shewanella_baltica_S4_bc04__testmultiplegenomes.RAST.CDS.4676 or Shewanella_baltica_S4_bc04__testmultiplegenomes.RAST.CDS.4677) and (Shewanella_baltica_S4_bc04__testmultiplegenomes.RAST.CDS.4680 or Shewanella_baltica_S4_bc04__testmultiplegenomes.RAST.CDS.4678 or Shewanella_baltica_S4_bc04__testmultiplegenomes.RAST.CDS.4679).
- 3-phosphoadenylylsulfate + trdrd => Adenosine 3-5-bisphosphate + H+ + Sulfite + trdox in the cytosol_0. adenosine 3 5 bisphosphate sulfite oxidized thioredoxin oxidoreductase 3 phosphoadenosine 5 phosphosulfate forming (EC 1.8.4.8), encoded by Shewanella_baltica_S4_bc04__testmultiplegenomes.RAST.CDS.4675 or (Shewanella_baltica_S4_bc04__testmultiplegenomes.RAST.CDS.694 or Shewanella_baltica_S4_bc04__testmultiplegenomes.RAST.CDS.394 or Shewanella_baltica_S4_bc04__testmultiplegenomes.RAST.CDS.591).

Subsystem: Sulfur metabolism